One subsystem of AGORA2 Escherichia coli 180200, a genome-scale metabolic model of Escherichia coli 180200, version 2.01: 1161 reactions (part 4 of 5).

694. Glucuronate transport in via proton symport Isosorbide 5-Mononitrate 2-Beta-D-Glucuronide, periplasmatic
   H+ [periplasm] + Isosorbide 5-Mononitrate 2-Beta-D-Glucuronide [periplasm] => H+ [cytosol] + Isosorbide 5-Mononitrate 2-Beta-D-Glucuronide [cytosol]

695. beta-glucuronidase reaction product export Isosorbide 5-Mononitrate, periplasmatic
   Isosorbide 5-Mononitrate [cytosol] => Isosorbide 5-Mononitrate [periplasm]

696. Isosorbide 5-Mononitrate  diffusion extracellular to periplasm
   Isosorbide 5-Mononitrate [extracellular space] <=> Isosorbide 5-Mononitrate [periplasm]

697. Ketoprofen Glucuronide diffusion extracellular to periplasm
   Ketoprofen Glucuronide [extracellular space] <=> Ketoprofen Glucuronide [periplasm]

698. Glucuronate transport in via proton symport Ketoprofen Glucuronide, periplasmatic
   H+ [periplasm] + Ketoprofen Glucuronide [periplasm] => H+ [cytosol] + Ketoprofen Glucuronide [cytosol]

699. beta-glucuronidase reaction product export Ketoprofen (2-(3-Benzoylphenyl)Propionic Acid), periplasmatic
   Ketoprofen (2-(3-Benzoylphenyl)Propionic Acid) [cytosol] => Ketoprofen (2-(3-Benzoylphenyl)Propionic Acid) [periplasm]

700. Ketoprofen (2-(3-Benzoylphenyl)Propionic Acid) diffusion extracellular to periplasm
   Ketoprofen (2-(3-Benzoylphenyl)Propionic Acid) [extracellular space] <=> Ketoprofen (2-(3-Benzoylphenyl)Propionic Acid) [periplasm]

701. potassium diffusion extracellular to periplasm
   potassium [extracellular space] <=> potassium [periplasm]

702. potassium transport via uniport reversible (facilitated diffusion), periplasmatic
   potassium [periplasm] <=> potassium [cytosol]

703. potassium proton antiporter irreversible, periplasmatic
   H+ [periplasm] + potassium [cytosol] => H+ [cytosol] + potassium [periplasm]

704. Lactulose diffusion extracellular to periplasm
   Lactulose [extracellular space] <=> Lactulose [periplasm]

705. Lactulose transport via proton symport, periplasmatic
   H+ [periplasm] + Lactulose [periplasm] <=> H+ [cytosol] + Lactulose [cytosol]

706. D-lactate diffusion extracellular to periplasm
   D-lactate [extracellular space] <=> D-lactate [periplasm]

707. D-Lactate Transport via Proton Symport, periplasmatic
   H+ [periplasm] + D-lactate [periplasm] <=> H+ [cytosol] + D-lactate [cytosol]

708. L-lactate diffusion extracellular to periplasm
   L-lactate [extracellular space] <=> L-lactate [periplasm]

709. L-Lactate Reversible Transport via Proton Symport, periplasmatic
   H+ [periplasm] + L-lactate [periplasm] <=> H+ [cytosol] + L-lactate [cytosol]

710. Lactose diffusion extracellular to periplasm
   Lactose [extracellular space] <=> Lactose [periplasm]

711. lactose transport via ABC system (import), periplasmatic
   ATP [cytosol] + H2O [cytosol] + Lactose [periplasm] => ADP [cytosol] + H+ [cytosol] + Lactose [cytosol] + phosphate [cytosol]

712. Lactose transport via proton symport, periplasmatic
   H+ [periplasm] + Lactose [periplasm] <=> H+ [cytosol] + Lactose [cytosol]

713. L-cysteate(1-) diffusion extracellular to periplasm
   L-cysteate(1-) [extracellular space] <=> L-cysteate(1-) [periplasm]

714. L-cysteate transport via ABC system, periplasmatic
   L-cysteate(1-) [periplasm] + ATP [cytosol] + H2O [cytosol] => L-cysteate(1-) [cytosol] + ADP [cytosol] + H+ [cytosol] + phosphate [cytosol]

715. L-leucine diffusion extracellular to periplasm
   L-leucine [extracellular space] <=> L-leucine [periplasm]

716. L-leucine transport via ABC system, periplasmatic
   ATP [cytosol] + H2O [cytosol] + L-leucine [periplasm] => ADP [cytosol] + H+ [cytosol] + L-leucine [cytosol] + phosphate [cytosol]

717. L-leucine reversible transport via proton symport, periplasmatic
   H+ [periplasm] + L-leucine [periplasm] <=> H+ [cytosol] + L-leucine [cytosol]

718. beta-glucuronidase reaction product export Losartan-E3174/ losartan-M6, periplasmatic
   Losartan-E3174/ losartan-M6 [cytosol] => Losartan-E3174/ losartan-M6 [periplasm]

719. Losartan-E3174/ losartan-M6 diffusion extracellular to periplasm
   Losartan-E3174/ losartan-M6 [extracellular space] <=> Losartan-E3174/ losartan-M6 [periplasm]

720. Losartan-N1-glucuronide diffusion extracellular to periplasm
   Losartan-N1-glucuronide [extracellular space] <=> Losartan-N1-glucuronide [periplasm]

721. Glucuronate transport in via proton symport Losartan-N1-glucuronide, periplasmatic
   H+ [periplasm] + Losartan-N1-glucuronide [periplasm] => H+ [cytosol] + Losartan-N1-glucuronide [cytosol]

722. Losartan-M4 (glucuronide derivative) diffusion extracellular to periplasm
   Losartan-M4 (glucuronide derivative) [extracellular space] <=> Losartan-M4 (glucuronide derivative) [periplasm]

723. Glucuronate transport in via proton symport Losartan-M4 (glucuronide derivative), periplasmatic
   H+ [periplasm] + Losartan-M4 (glucuronide derivative) [periplasm] => H+ [cytosol] + Losartan-M4 (glucuronide derivative) [cytosol]

724. Losartan-N2-glucuronide / Losartan-M7 diffusion extracellular to periplasm
   Losartan-N2-glucuronide / Losartan-M7 [extracellular space] <=> Losartan-N2-glucuronide / Losartan-M7 [periplasm]

725. Glucuronate transport in via proton symport Losartan-N2-glucuronide / Losartan-M7, periplasmatic
   H+ [periplasm] + Losartan-N2-glucuronide / Losartan-M7 [periplasm] => H+ [cytosol] + Losartan-N2-glucuronide / Losartan-M7 [cytosol]

726. beta-glucuronidase reaction product export Losartan, periplasmatic
   Losartan [cytosol] => Losartan [periplasm]

727. Losartan diffusion extracellular to periplasm
   Losartan [extracellular space] <=> Losartan [periplasm]

728. Glycodeoxycholic Acid diffusion extracellular to periplasm
   Glycodeoxycholic Acid [extracellular space] <=> Glycodeoxycholic Acid [periplasm]

729. Maltohexaose diffusion extracellular to periplasm
   Maltohexaose [extracellular space] <=> Maltohexaose [periplasm]

730. maltohexaose transport via ABC system, periplasmatic
   ATP [cytosol] + H2O [cytosol] + Maltohexaose [periplasm] => ADP [cytosol] + H+ [cytosol] + Maltohexaose [cytosol] + phosphate [cytosol]

731. maltotriose diffusion extracellular to periplasm
   maltotriose [extracellular space] <=> maltotriose [periplasm]

732. Maltotriose transport via ABC system, periplasmatic, EC 3.6.3
   ATP [cytosol] + H2O [cytosol] + maltotriose [periplasm] => ADP [cytosol] + H+ [cytosol] + maltotriose [cytosol] + phosphate [cytosol]

733. Maltose diffusion extracellular to periplasm
   Maltose [extracellular space] <=> Maltose [periplasm]

734. maltose transport via ABC system, periplasmatic, EC 3.6.3.19
   ATP [cytosol] + H2O [cytosol] + Maltose [periplasm] => ADP [cytosol] + H+ [cytosol] + Maltose [cytosol] + phosphate [cytosol]

735. maltose transport via PEP:Pyr PTS, periplasmatic
   Maltose [periplasm] + Phosphoenolpyruvate [cytosol] => Maltose 6-phosphate [cytosol] + Pyruvate [cytosol]

736. (S)-malate(2-) diffusion extracellular to periplasm
   L-malate [extracellular space] <=> L-malate [periplasm]

737. Malate transport via proton symport (2 H), periplasmatic
   2 H+ [periplasm] + L-malate [periplasm] => 2 H+ [cytosol] + L-malate [cytosol]

738. L-malate reversible transport via proton symport, periplasmatic
   H+ [periplasm] + L-malate [periplasm] <=> H+ [cytosol] + L-malate [cytosol]

739. D-Mannose 6-phosphate diffusion extracellular to periplasm
   D-Mannose 6-phosphate [extracellular space] <=> D-Mannose 6-phosphate [periplasm]

740. Mannose-6-phosphate transport via phosphate antiport, periplasmatic
   D-Mannose 6-phosphate [periplasm] + 2 phosphate [cytosol] => D-Mannose 6-phosphate [cytosol] + 2 phosphate [periplasm]

741. mannotriose (beta-1,4) diffusion extracellular to periplasm
   mannotriose (beta-1,4) [extracellular space] <=> mannotriose (beta-1,4) [periplasm]

742. mannotriose transport via ABC transporter, periplasmatic
   ATP [cytosol] + H2O [cytosol] + mannotriose (beta-1,4) [periplasm] => ADP [cytosol] + H+ [cytosol] + mannotriose (beta-1,4) [cytosol] + phosphate [cytosol]

743. D-Mannose diffusion extracellular to periplasm
   D-Mannose [extracellular space] <=> D-Mannose [periplasm]

744. mannose transport via ABC transporter, periplasmatic
   ATP [cytosol] + H2O [cytosol] + D-Mannose [periplasm] => ADP [cytosol] + H+ [cytosol] + D-Mannose [cytosol] + phosphate [cytosol]

745. D-mannose transport via PEP:Pyr PTS, periplasmatic
   D-Mannose [periplasm] + Phosphoenolpyruvate [cytosol] => D-Mannose 6-phosphate [cytosol] + Pyruvate [cytosol]

746. Midazolam-Glucuronide diffusion extracellular to periplasm
   Midazolam-Glucuronide [extracellular space] <=> Midazolam-Glucuronide [periplasm]

747. Glucuronate transport in via proton symport Midazolam-glucuronide, periplasmatic
   H+ [periplasm] + Midazolam-Glucuronide [periplasm] => H+ [cytosol] + Midazolam-Glucuronide [cytosol]

748. Midazolam Glucuronide diffusion extracellular to periplasm
   Midazolam Glucuronide [extracellular space] <=> Midazolam Glucuronide [periplasm]

749. Glucuronate transport in via proton symport Midazolam Glucuronide, periplasmatic
   H+ [periplasm] + Midazolam Glucuronide [periplasm] => H+ [cytosol] + Midazolam Glucuronide [cytosol]

750. beta-glucuronidase reaction product export Midazolam, periplasmatic
   Midazolam [cytosol] => Midazolam [periplasm]

751. Midazolam diffusion extracellular to periplasm
   Midazolam [extracellular space] <=> Midazolam [periplasm]

752. Melibiose diffusion extracellular to periplasm
   Melibiose [extracellular space] <=> Melibiose [periplasm]

753. Melibiose transport in via symport, reversible, periplasmatic
   H+ [periplasm] + Melibiose [periplasm] <=> H+ [cytosol] + Melibiose [cytosol]

754. methanol diffusion extracellular to periplasm
   methanol [extracellular space] <=> methanol [periplasm]

755. Methanol Diffusion, periplasmatic
   methanol [periplasm] <=> methanol [cytosol]

756. L-methionyl-L-alanine diffusion extracellular to periplasm
   L-methionyl-L-alanine [extracellular space] <=> L-methionyl-L-alanine [periplasm]

757. L-methionyl-L-alanine transport via ABC system, periplasmatic
   ATP [cytosol] + H2O [cytosol] + L-methionyl-L-alanine [periplasm] => ADP [cytosol] + H+ [cytosol] + L-methionyl-L-alanine [cytosol] + phosphate [cytosol]

758. L-methionine-R-sulfoxide diffusion extracellular to periplasm
   L-methionine-R-sulfoxide [extracellular space] <=> L-methionine-R-sulfoxide [periplasm]

759. L-methionine R-oxide transport via ABC system, periplasmatic
   ATP [cytosol] + H2O [cytosol] + L-methionine-R-sulfoxide [periplasm] => ADP [cytosol] + H+ [cytosol] + L-methionine-R-sulfoxide [cytosol] + phosphate [cytosol]

760. L-Methionine Sulfoxide diffusion extracellular to periplasm
   L-Methionine Sulfoxide [extracellular space] <=> L-Methionine Sulfoxide [periplasm]

761. L-methionine S-oxide transport via ABC system, periplasmatic
   ATP [cytosol] + H2O [cytosol] + L-Methionine Sulfoxide [periplasm] => ADP [cytosol] + H+ [cytosol] + L-Methionine Sulfoxide [cytosol] + phosphate [cytosol]

762. D-Methionine diffusion extracellular to periplasm
   D-Methionine [extracellular space] <=> D-Methionine [periplasm]

763. D-methionine transport via ABC system, periplasmatic
   ATP [cytosol] + H2O [cytosol] + D-Methionine [periplasm] => ADP [cytosol] + H+ [cytosol] + D-Methionine [cytosol] + phosphate [cytosol]

764. L-methionine diffusion extracellular to periplasm
   L-methionine [extracellular space] <=> L-methionine [periplasm]

765. L-methionine transport via ABC system, periplasmatic
   ATP [cytosol] + H2O [cytosol] + L-methionine [periplasm] => ADP [cytosol] + H+ [cytosol] + L-methionine [cytosol] + phosphate [cytosol]

766. magnesium diffusion extracellular to periplasm
   magnesium [extracellular space] <=> magnesium [periplasm]

767. magnesium transport via ABC system, periplasmatic
   ATP [cytosol] + H2O [cytosol] + magnesium [periplasm] => ADP [cytosol] + H+ [cytosol] + magnesium [cytosol] + phosphate [cytosol]

768. magnesium transport in/out via permease (no H+), periplasmatic
   magnesium [cytosol] <=> magnesium [periplasm]

769. Misonidazole Glucuronide diffusion extracellular to periplasm
   Misonidazole Glucuronide [extracellular space] <=> Misonidazole Glucuronide [periplasm]

770. Glucuronate transport in via proton symport Misonidazole Glucuronide, periplasmatic
   H+ [periplasm] + Misonidazole Glucuronide [periplasm] => H+ [cytosol] + Misonidazole Glucuronide [cytosol]

771. beta-glucuronidase reaction product export Misonidazole, periplasmatic
   Misonidazole [cytosol] => Misonidazole [periplasm]

772. Misonidazole diffusion extracellular to periplasm
   Misonidazole [extracellular space] <=> Misonidazole [periplasm]

773. Menaquinone Secretion/ Uptake (Menaquinone 8), periplasmatic
   Menaquinone 8 [cytosol] <=> Menaquinone 8 [periplasm]

774. Menaquinone 8 diffusion extracellular to periplasm
   Menaquinone 8 [extracellular space] <=> Menaquinone 8 [periplasm]

775. Mn2+ diffusion extracellular to periplasm
   Mn2+ [extracellular space] <=> Mn2+ [periplasm]

776. manganese transport in via proton symport, periplasmatic
   H+ [periplasm] + Mn2+ [periplasm] => H+ [cytosol] + Mn2+ [cytosol]

777. D-Mannitol diffusion extracellular to periplasm
   D-Mannitol [extracellular space] <=> D-Mannitol [periplasm]

778. mannitol transport via PEP:Pyr PTS, periplasmatic
   D-Mannitol [periplasm] + Phosphoenolpyruvate [cytosol] => D-Mannitol 1-phosphate [cytosol] + Pyruvate [cytosol]

779. 3-(n-Morpholino)Propanesulfonic Acid diffusion extracellular to periplasm
   3-(n-Morpholino)Propanesulfonic Acid [extracellular space] <=> 3-(n-Morpholino)Propanesulfonic Acid [periplasm]

780. MOPS transport via ABC system, periplasmatic
   ATP [cytosol] + H2O [cytosol] + 3-(n-Morpholino)Propanesulfonic Acid [periplasm] => ADP [cytosol] + H+ [cytosol] + 3-(n-Morpholino)Propanesulfonic Acid [cytosol] + phosphate [cytosol]

781. Menaquinone 7 secretion, periplasmatic
   Menaquinone 7 [cytosol] => Menaquinone 7 [periplasm]

782. Menaquinone 7 diffusion extracellular to periplasm
   Menaquinone 7 [extracellular space] <=> Menaquinone 7 [periplasm]

783. Morphine 3-Glucuronide diffusion extracellular to periplasm
   Morphine 3-Glucuronide [extracellular space] <=> Morphine 3-Glucuronide [periplasm]

784. Glucuronate transport in via proton symport Morphine 3-Glucuronide, periplasmatic
   H+ [periplasm] + Morphine 3-Glucuronide [periplasm] => H+ [cytosol] + Morphine 3-Glucuronide [cytosol]

785. Morphine 6-Glucuronide diffusion extracellular to periplasm
   Morphine 6-Glucuronide [extracellular space] <=> Morphine 6-Glucuronide [periplasm]

786. Glucuronate transport in via proton symport Morphine 6-Glucuronide, periplasmatic
   H+ [periplasm] + Morphine 6-Glucuronide [periplasm] => H+ [cytosol] + Morphine 6-Glucuronide [cytosol]

787. beta-glucuronidase reaction product export Morphine, periplasmatic
   Morphine [cytosol] => Morphine [periplasm]

788. Morphine diffusion extracellular to periplasm
   Morphine [extracellular space] <=> Morphine [periplasm]

789. methanesulfonate diffusion extracellular to periplasm
   methanesulfonate [extracellular space] <=> methanesulfonate [periplasm]

790. methanesulfonate transport via ABC system (periplasm), periplasmatic
   ATP [cytosol] + H2O [cytosol] + methanesulfonate [periplasm] => ADP [cytosol] + H+ [cytosol] + methanesulfonate [cytosol] + phosphate [cytosol]

791. Transport of Thf, Extracellular , periplasmatic
   5-Methyltetrahydrofolate [cytosol] => 5-Methyltetrahydrofolate [periplasm]

792. Metronidazole Beta-D-Glucuronide diffusion extracellular to periplasm
   Metronidazole Beta-D-Glucuronide [extracellular space] <=> Metronidazole Beta-D-Glucuronide [periplasm]

793. Glucuronate transport in via proton symport Metronidazole Beta-D-Glucuronide, periplasmatic
   H+ [periplasm] + Metronidazole Beta-D-Glucuronide [periplasm] => H+ [cytosol] + Metronidazole Beta-D-Glucuronide [cytosol]

794. beta-glucuronidase reaction product export Metronidazole, periplasmatic
   Metronidazole [cytosol] => Metronidazole [periplasm]

795. Metronidazole diffusion extracellular to periplasm
   Metronidazole [extracellular space] <=> Metronidazole [periplasm]

796. Sodium diffusion extracellular to periplasm
   Sodium [extracellular space] <=> Sodium [periplasm]

797. Nicotinic acid transport by proton symport reversible, periplasmatic
   H+ [cytosol] + Nicotinate [cytosol] <=> H+ [periplasm] + Nicotinate [periplasm]

798. Nicotinate diffusion extracellular to periplasm
   Nicotinate [extracellular space] <=> Nicotinate [periplasm]

799. Sodium Proton Antiporter (H:Na Is 1:1), periplasmatic
   H+ [periplasm] + Sodium [cytosol] <=> H+ [cytosol] + Sodium [periplasm]

800. Nicotinamide transport by proton symport reversible, periplasmatic
   H+ [cytosol] + Nicotinamide [cytosol] <=> H+ [periplasm] + Nicotinamide [periplasm]

801. Nicotinamide diffusion extracellular to periplasm
   Nicotinamide [extracellular space] <=> Nicotinamide [periplasm]

802. Nitrosochloramphenicol diffusion extracellular to periplasm
   Nitrosochloramphenicol [extracellular space] <=> Nitrosochloramphenicol [periplasm]

803. Transport of Ammonium ion, periplasmatic
   Ammonium [periplasm] <=> Ammonium [cytosol]

804. Ammonium diffusion extracellular to periplasm
   Ammonium [extracellular space] <=> Ammonium [periplasm]

805. NMN diffusion extracellular to periplasm
   NMN [extracellular space] <=> NMN [periplasm]

806. NMN permease, periplasmatic
   NMN [periplasm] => NMN [cytosol]

807. Nitrite diffusion extracellular to periplasm
   Nitrite [extracellular space] <=> Nitrite [periplasm]

808. nitrite transport in via proton symport, irreversible, periplasmatic
   H+ [periplasm] + Nitrite [periplasm] => H+ [cytosol] + Nitrite [cytosol]

809. nitrate transport in via nitrite antiport, periplasmatic
   Nitrite [cytosol] + Nitrate [periplasm] => Nitrite [periplasm] + Nitrate [cytosol]

810. Nitrate diffusion extracellular to periplasm
   Nitrate [extracellular space] <=> Nitrate [periplasm]

811. nitrate transport via ABC system, periplasmatic, EC 3.6.3.26
   ATP [cytosol] + H2O [cytosol] + Nitrate [periplasm] => ADP [cytosol] + H+ [cytosol] + Nitrate [cytosol] + phosphate [cytosol]

812. nitrate transport in via proton symport, periplasmatic
   H+ [periplasm] + Nitrate [periplasm] => H+ [cytosol] + Nitrate [cytosol]

813. Nisoldipine (M5) Glucuronide diffusion extracellular to periplasm
   Nisoldipine (M5) Glucuronide [extracellular space] <=> Nisoldipine (M5) Glucuronide [periplasm]

814. Glucuronate transport in via proton symport Nisoldipine (M5) Glucuronide, periplasmatic
   H+ [periplasm] + Nisoldipine (M5) Glucuronide [periplasm] => H+ [cytosol] + Nisoldipine (M5) Glucuronide [cytosol]

815. beta-glucuronidase reaction product export Nisoldipine (M5), periplasmatic
   Nisoldipine (M5) [cytosol] => Nisoldipine (M5) [periplasm]

816. Nisoldipine (M5) diffusion extracellular to periplasm
   Nisoldipine (M5) [extracellular space] <=> Nisoldipine (M5) [periplasm]

817. Norverapamil Glucuronide diffusion extracellular to periplasm
   Norverapamil Glucuronide [extracellular space] <=> Norverapamil Glucuronide [periplasm]

818. Glucuronate transport in via proton symport Norverapamil Glucuronide, periplasmatic
   H+ [periplasm] + Norverapamil Glucuronide [periplasm] => H+ [cytosol] + Norverapamil Glucuronide [cytosol]

819. Norverapamil diffusion extracellular to periplasm
   Norverapamil [extracellular space] <=> Norverapamil [periplasm]

820. Nitrazepam, Benzalin, Neozepam diffusion extracellular to periplasm
   Nitrazepam, Benzalin, Neozepam [extracellular space] <=> Nitrazepam, Benzalin, Neozepam [periplasm]

821. N-Hydroxylated Phenacetin Glucuronide diffusion extracellular to periplasm
   N-Hydroxylated Phenacetin Glucuronide [extracellular space] <=> N-Hydroxylated Phenacetin Glucuronide [periplasm]

822. Glucuronate transport in via proton symport N-Hydroxylated Phenacetin Glucuronide, periplasmatic
   N-Hydroxylated Phenacetin Glucuronide [periplasm] + H+ [periplasm] => N-Hydroxylated Phenacetin Glucuronide [cytosol] + H+ [cytosol]

823. beta-glucuronidase reaction product export N-Hydroxylated Phenacetin, periplasmatic
   N-Hydroxylated Phenacetin [cytosol] => N-Hydroxylated Phenacetin [periplasm]

824. N-Hydroxylated Phenacetin diffusion extracellular to periplasm
   N-Hydroxylated Phenacetin [extracellular space] <=> N-Hydroxylated Phenacetin [periplasm]

825. O2 transport in via diffusion, periplasmatic
   O2 [periplasm] => O2 [cytosol]

826. O2 diffusion extracellular to periplasm
   O2 [extracellular space] <=> O2 [periplasm]

827. octadecanoate (n-C18:0) diffusion extracellular to periplasm
   octadecanoate (n-C18:0) [extracellular space] <=> octadecanoate (n-C18:0) [periplasm]

828. Octadecanoate transport via proton symport, periplasmatic
   H+ [periplasm] + octadecanoate (n-C18:0) [periplasm] => H+ [cytosol] + octadecanoate (n-C18:0) [cytosol]

829. O-Desmethylepigalantamine Glucuronide diffusion extracellular to periplasm
   O-Desmethylepigalantamine Glucuronide [extracellular space] <=> O-Desmethylepigalantamine Glucuronide [periplasm]

830. Glucuronate transport in via proton symport O-Desmethylepigalantamine Glucuronide, periplasmatic
   H+ [periplasm] + O-Desmethylepigalantamine Glucuronide [periplasm] => H+ [cytosol] + O-Desmethylepigalantamine Glucuronide [cytosol]

831. beta-glucuronidase reaction product export O-Desmethylepigalantamine, periplasmatic
   O-Desmethylepigalantamine [cytosol] => O-Desmethylepigalantamine [periplasm]

832. O-Desmethylepigalantamine diffusion extracellular to periplasm
   O-Desmethylepigalantamine [extracellular space] <=> O-Desmethylepigalantamine [periplasm]

833. O-Desmethylgalantamine Glucuronide diffusion extracellular to periplasm
   O-Desmethylgalantamine Glucuronide [extracellular space] <=> O-Desmethylgalantamine Glucuronide [periplasm]

834. Glucuronate transport in via proton symport O-Desmethylgalantamine Glucuronide, periplasmatic
   H+ [periplasm] + O-Desmethylgalantamine Glucuronide [periplasm] => H+ [cytosol] + O-Desmethylgalantamine Glucuronide [cytosol]

835. beta-glucuronidase reaction product export O-Desmethylgalantamine, periplasmatic
   O-Desmethylgalantamine [cytosol] => O-Desmethylgalantamine [periplasm]

836. O-Desmethylgalantamine diffusion extracellular to periplasm
   O-Desmethylgalantamine [extracellular space] <=> O-Desmethylgalantamine [periplasm]

837. Etravarine Monohydroxylated Glucuronide (M7) diffusion extracellular to periplasm
   Etravarine Monohydroxylated Glucuronide (M7) [extracellular space] <=> Etravarine Monohydroxylated Glucuronide (M7) [periplasm]

838. Glucuronate transport in via proton symport Etravarine Monohydroxylated Glucuronide (M7), periplasmatic
   H+ [periplasm] + Etravarine Monohydroxylated Glucuronide (M7) [periplasm] => H+ [cytosol] + Etravarine Monohydroxylated Glucuronide (M7) [cytosol]

839. beta-glucuronidase reaction product export Etravarine Monohydroxylated (M1  M2  M3), periplasmatic
   Etravarine Monohydroxylated (M1, M2, M3) [cytosol] => Etravarine Monohydroxylated (M1, M2, M3) [periplasm]

840. Etravarine Monohydroxylated (M1, M2, M3) diffusion extracellular to periplasm
   Etravarine Monohydroxylated (M1, M2, M3) [extracellular space] <=> Etravarine Monohydroxylated (M1, M2, M3) [periplasm]

841. Phenobarbital O-Glucuronide diffusion extracellular to periplasm
   Phenobarbital O-Glucuronide [extracellular space] <=> Phenobarbital O-Glucuronide [periplasm]

842. Glucuronate transport in via proton symport Phenobarbital O-Glucuronide, periplasmatic
   H+ [periplasm] + Phenobarbital O-Glucuronide [periplasm] => H+ [cytosol] + Phenobarbital O-Glucuronide [cytosol]

843. beta-glucuronidase reaction product export P-Hydroxyphenobarbital, periplasmatic
   P-Hydroxyphenobarbital [cytosol] => P-Hydroxyphenobarbital [periplasm]

844. P-Hydroxyphenobarbital diffusion extracellular to periplasm
   P-Hydroxyphenobarbital [extracellular space] <=> P-Hydroxyphenobarbital [periplasm]

845. Oxalate secretion by diffusion, periplasmatic
   oxalate(2-) [cytosol] => oxalate(2-) [periplasm]

846. oxalate(2-) diffusion extracellular to periplasm
   oxalate(2-) [extracellular space] <=> oxalate(2-) [periplasm]

847. phenylacetate diffusion extracellular to periplasm
   phenylacetate [extracellular space] <=> phenylacetate [periplasm]

848. phenylacetate transport in via proton symporter, periplasmatic
   H+ [periplasm] + phenylacetate [periplasm] <=> H+ [cytosol] + phenylacetate [cytosol]

849. Lead diffusion extracellular to periplasm
   Lead [extracellular space] <=> Lead [periplasm]

850. Lead (Pb+2) ABC transporter, periplasmatic
   ATP [cytosol] + H2O [cytosol] + Lead [cytosol] => ADP [cytosol] + H+ [cytosol] + Lead [periplasm] + phosphate [cytosol]

851. p-Cresol diffusion extracellular to periplasm
   p-Cresol [extracellular space] <=> p-Cresol [periplasm]

852. p-cresol transport via proton symport, periplasmatic
   H+ [periplasm] + p-Cresol [periplasm] <=> H+ [cytosol] + p-Cresol [cytosol]

853. Protoheme diffusion extracellular to periplasm
   Protoheme [extracellular space] <=> Protoheme [periplasm]

854. Heme transport via ABC system, periplasmatic
   ATP [cytosol] + H2O [cytosol] + Protoheme [periplasm] => ADP [cytosol] + H+ [cytosol] + Protoheme [cytosol] + phosphate [cytosol]

855. L-phenylalanine diffusion extracellular to periplasm
   L-phenylalanine [extracellular space] <=> L-phenylalanine [periplasm]

856. L-phenylalanine transport via proton symport, periplasmatic
   H+ [periplasm] + L-phenylalanine [periplasm] => H+ [cytosol] + L-phenylalanine [cytosol]

857. Transport of L-Phenylalanine  via Diffusion, periplasmatic
   L-phenylalanine [periplasm] <=> L-phenylalanine [cytosol]

858. 3-(3-Hydroxyphenyl)Propionate Glucuronide diffusion extracellular to periplasm
   3-(3-Hydroxyphenyl)Propionate Glucuronide [extracellular space] <=> 3-(3-Hydroxyphenyl)Propionate Glucuronide [periplasm]

859. Glucuronate transport in via proton symport 3-(3-Hydroxyphenyl)Propionate Glucuronide, periplasmatic
   H+ [periplasm] + 3-(3-Hydroxyphenyl)Propionate Glucuronide [periplasm] => H+ [cytosol] + 3-(3-Hydroxyphenyl)Propionate Glucuronide [cytosol]

860. beta-glucuronidase reaction product export 3-(3-hydroxyphenyl)propionate, periplasmatic
   p-hydroxyphenylpropionic acid [cytosol] => p-hydroxyphenylpropionic acid [periplasm]

861. p-hydroxyphenylpropionic acid diffusion extracellular to periplasm
   p-hydroxyphenylpropionic acid [extracellular space] <=> p-hydroxyphenylpropionic acid [periplasm]

862. Phenacetin Glucuronide diffusion extracellular to periplasm
   Phenacetin Glucuronide [extracellular space] <=> Phenacetin Glucuronide [periplasm]

863. Glucuronate transport in via proton symport Phenacetin Glucuronide, periplasmatic
   H+ [periplasm] + Phenacetin Glucuronide [periplasm] => H+ [cytosol] + Phenacetin Glucuronide [cytosol]

864. Pimelate diffusion extracellular to periplasm
   Pimelate [extracellular space] <=> Pimelate [periplasm]

865. pimelate transport via diffusion, reversible, periplasmatic
   Pimelate [periplasm] <=> Pimelate [cytosol]

866. phosphate transport via ABC system, periplasmatic
   ATP [cytosol] + H2O [cytosol] + phosphate [periplasm] => ADP [cytosol] + H+ [cytosol] + 2 phosphate [cytosol]

867. PIt6b irreversible, periplasmatic
   H+ [periplasm] + phosphate [periplasm] => H+ [cytosol] + phosphate [cytosol]

868. PIt7ir, periplasmatic
   3 Sodium [periplasm] + phosphate [periplasm] => 3 Sodium [cytosol] + phosphate [cytosol]

869. hydrogenphosphate diffusion extracellular to periplasm
   phosphate [extracellular space] <=> phosphate [periplasm]

870. (R)-Pantothenate diffusion extracellular to periplasm
   (R)-Pantothenate [extracellular space] <=> (R)-Pantothenate [periplasm]

871. Pantothenate sodium symporter, periplasmatic
   Sodium [periplasm] + (R)-Pantothenate [periplasm] => Sodium [cytosol] + (R)-Pantothenate [cytosol]

872. Propionate transport via proton symport reversible, periplasmatic
   H+ [cytosol] + Propionate [cytosol] <=> H+ [periplasm] + Propionate [periplasm]

873. propionate diffusion extracellular to periplasm
   Propionate [extracellular space] <=> Propionate [periplasm]

874. Diphosphate exporter, periplasmatic
   Diphosphate [cytosol] => Diphosphate [periplasm]

875. Diphosphate diffusion extracellular to periplasm
   Diphosphate [extracellular space] <=> Diphosphate [periplasm]

876. Phenylpropanoate diffusion extracellular to periplasm
   Phenylpropanoate [extracellular space] <=> Phenylpropanoate [periplasm]

877. 3-phenylpropionate transport via proton symport, reversible, periplasmatic
   H+ [periplasm] + Phenylpropanoate [periplasm] <=> H+ [cytosol] + Phenylpropanoate [cytosol]

878. Probenecid Acyl Beta-D-Glucuronide diffusion extracellular to periplasm
   Probenecid Acyl Beta-D-Glucuronide [extracellular space] <=> Probenecid Acyl Beta-D-Glucuronide [periplasm]

879. Glucuronate transport in via proton symport Probenecid Acyl Beta-D-Glucuronide, periplasmatic
   H+ [periplasm] + Probenecid Acyl Beta-D-Glucuronide [periplasm] => H+ [cytosol] + Probenecid Acyl Beta-D-Glucuronide [cytosol]

880. beta-glucuronidase reaction product export Probenecid, periplasmatic
   Probenecid [cytosol] => Probenecid [periplasm]

881. Probenecid diffusion extracellular to periplasm
   Probenecid [extracellular space] <=> Probenecid [periplasm]

882. Prontosil Glucuronide diffusion extracellular to periplasm
   Prontosil Glucuronide [extracellular space] <=> Prontosil Glucuronide [periplasm]

883. Glucuronate transport in via proton symport Prontosil Glucuronide, periplasmatic
   H+ [periplasm] + Prontosil Glucuronide [periplasm] => H+ [cytosol] + Prontosil Glucuronide [cytosol]

884. beta-glucuronidase reaction product export Prontosil, periplasmatic
   Prontosil [cytosol] => Prontosil [periplasm]

885. Prontosil diffusion extracellular to periplasm
   Prontosil [extracellular space] <=> Prontosil [periplasm]

886. Propranolol Glucuronide diffusion extracellular to periplasm
   Propranolol Glucuronide [extracellular space] <=> Propranolol Glucuronide [periplasm]

887. Glucuronate transport in via proton symport Propranolol Glucuronide, periplasmatic
   H+ [periplasm] + Propranolol Glucuronide [periplasm] => H+ [cytosol] + Propranolol Glucuronide [cytosol]

888. beta-glucuronidase reaction product export Propranolol, periplasmatic
   Propranolol [cytosol] => Propranolol [periplasm]

889. Propranolol diffusion extracellular to periplasm
   Propranolol [extracellular space] <=> Propranolol [periplasm]

890. L-proline diffusion extracellular to periplasm
   L-proline [extracellular space] <=> L-proline [periplasm]

891. Transport of Proline via Pat4, periplasmatic
   L-proline [periplasm] <=> L-proline [cytosol]

892. L-proline transport via ABC system, periplasmatic
   ATP [cytosol] + H2O [cytosol] + L-proline [periplasm] => ADP [cytosol] + H+ [cytosol] + phosphate [cytosol] + L-proline [cytosol]

893. L proline transport in via proton symport, periplasmatic
   H+ [periplasm] + L-proline [periplasm] => H+ [cytosol] + L-proline [cytosol]

894. Na+/Proline-L Symporter, periplasmatic
   Sodium [periplasm] + L-proline [periplasm] => Sodium [cytosol] + L-proline [cytosol]

895. Paroxetine Mii Glucuronide diffusion extracellular to periplasm
   Paroxetine Mii Glucuronide [extracellular space] <=> Paroxetine Mii Glucuronide [periplasm]

896. Glucuronate transport in via proton symport Paroxetine Mii Glucuronide, periplasmatic
   H+ [periplasm] + Paroxetine Mii Glucuronide [periplasm] => H+ [cytosol] + Paroxetine Mii Glucuronide [cytosol]

897. beta-glucuronidase reaction product export Paroxetine Mii, periplasmatic
   Paroxetine Mii [cytosol] => Paroxetine Mii [periplasm]

898. Paroxetine Mii diffusion extracellular to periplasm
   Paroxetine Mii [extracellular space] <=> Paroxetine Mii [periplasm]

899. Paroxetine Mi Glucuronide diffusion extracellular to periplasm
   Paroxetine Mi Glucuronide [extracellular space] <=> Paroxetine Mi Glucuronide [periplasm]

900. Glucuronate transport in via proton symport Paroxetine Mi Glucuronide, periplasmatic
   H+ [periplasm] + Paroxetine Mi Glucuronide [periplasm] => H+ [cytosol] + Paroxetine Mi Glucuronide [cytosol]

901. beta-glucuronidase reaction product export Paroxetine Mi, periplasmatic
   Paroxetine Mi [cytosol] => Paroxetine Mi [periplasm]

902. Paroxetine Mi diffusion extracellular to periplasm
   Paroxetine Mi [extracellular space] <=> Paroxetine Mi [periplasm]

903. pitavastatin-glucuronide diffusion extracellular to periplasm
   pitavastatin-glucuronide [extracellular space] <=> pitavastatin-glucuronide [periplasm]

904. Glucuronate transport in via proton symport pitavastatin-glucuronide, periplasmatic
   H+ [periplasm] + pitavastatin-glucuronide [periplasm] => H+ [cytosol] + pitavastatin-glucuronide [cytosol]

905. beta-glucuronidase reaction product export pitavastatin, periplasmatic
   pitavastatin [cytosol] => pitavastatin [periplasm]

906. pitavastatin diffusion extracellular to periplasm
   pitavastatin [extracellular space] <=> pitavastatin [periplasm]

907. pravastatin glucuronide diffusion extracellular to periplasm
   pravastatin glucuronide [extracellular space] <=> pravastatin glucuronide [periplasm]

908. Glucuronate transport in via proton symport pravastatin glucuronide, periplasmatic
   H+ [periplasm] + pravastatin glucuronide [periplasm] => H+ [cytosol] + pravastatin glucuronide [cytosol]

909. beta-glucuronidase reaction product export pravastatin, periplasmatic
   pravastatin [cytosol] => pravastatin [periplasm]

910. pravastatin diffusion extracellular to periplasm
   pravastatin [extracellular space] <=> pravastatin [periplasm]

911. Pyridoxamine diffusion extracellular to periplasm
   Pyridoxamine [extracellular space] <=> Pyridoxamine [periplasm]

912. Pyridoxamine transport via ECF transporter, periplasmatic
   ATP [cytosol] + H2O [cytosol] + Pyridoxamine [periplasm] => ADP [cytosol] + H+ [cytosol] + phosphate [cytosol] + Pyridoxamine [cytosol]

913. Pyridoxine diffusion extracellular to periplasm
   Pyridoxine [extracellular space] <=> Pyridoxine [periplasm]

914. Pyridoxine transport via ECF transporter, periplasmatic
   ATP [cytosol] + H2O [cytosol] + Pyridoxine [periplasm] => ADP [cytosol] + H+ [cytosol] + phosphate [cytosol] + Pyridoxine [cytosol]

915. Pyridoxal diffusion extracellular to periplasm
   Pyridoxal [extracellular space] <=> Pyridoxal [periplasm]

916. Pyridoxal transport via ECF transporter, periplasmatic
   ATP [cytosol] + H2O [cytosol] + Pyridoxal [periplasm] => ADP [cytosol] + H+ [cytosol] + phosphate [cytosol] + Pyridoxal [cytosol]

917. Lactam N-Glucuronide Of R406 diffusion extracellular to periplasm
   Lactam N-Glucuronide Of R406 [extracellular space] <=> Lactam N-Glucuronide Of R406 [periplasm]

918. Glucuronate transport in via proton symport Lactam N-Glucuronide Of R406, periplasmatic
   H+ [periplasm] + Lactam N-Glucuronide Of R406 [periplasm] => H+ [cytosol] + Lactam N-Glucuronide Of R406 [cytosol]

919. beta-glucuronidase reaction product export R406, periplasmatic
   R406 [cytosol] => R406 [periplasm]

920. R406 diffusion extracellular to periplasm
   R406 [extracellular space] <=> R406 [periplasm]

921. Glucuronide R529 diffusion extracellular to periplasm
   Glucuronide R529 [extracellular space] <=> Glucuronide R529 [periplasm]

922. Glucuronate transport in via proton symport Glucuronide R529, periplasmatic
   H+ [periplasm] + Glucuronide R529 [periplasm] => H+ [cytosol] + Glucuronide R529 [cytosol]

923. beta-glucuronidase reaction product export R529, periplasmatic
   R529 [cytosol] => R529 [periplasm]

924. R529 diffusion extracellular to periplasm
   R529 [extracellular space] <=> R529 [periplasm]

925. R788 (Fostamatinib) diffusion extracellular to periplasm
   R788 (Fostamatinib) [extracellular space] <=> R788 (Fostamatinib) [periplasm]

926. regorafenib-N-?î?Ö-glucuronide diffusion extracellular to periplasm
   regorafenib-N-ß-glucuronide [extracellular space] <=> regorafenib-N-ß-glucuronide [periplasm]

927. Glucuronate transport in via proton symport regorafenib-glucuronide, periplasmatic
   H+ [periplasm] + regorafenib-N-ß-glucuronide [periplasm] => H+ [cytosol] + regorafenib-N-ß-glucuronide [cytosol]

928. beta-glucuronidase reaction product export regorafenib, periplasmatic
   Regorafenib [cytosol] => Regorafenib [periplasm]

929. Regorafenib diffusion extracellular to periplasm
   Regorafenib [extracellular space] <=> Regorafenib [periplasm]

930. Repaglinide Acyl-Beta-D-Glucuronide diffusion extracellular to periplasm
   Repaglinide Acyl-Beta-D-Glucuronide [extracellular space] <=> Repaglinide Acyl-Beta-D-Glucuronide [periplasm]

931. Glucuronate transport in via proton symport Repaglinide Acyl-Beta-D-Glucuronide, periplasmatic
   H+ [periplasm] + Repaglinide Acyl-Beta-D-Glucuronide [periplasm] => H+ [cytosol] + Repaglinide Acyl-Beta-D-Glucuronide [cytosol]

932. beta-glucuronidase reaction product export Repaglinide, periplasmatic
   Repaglinide [cytosol] => Repaglinide [periplasm]

933. Repaglinide diffusion extracellular to periplasm
   Repaglinide [extracellular space] <=> Repaglinide [periplasm]

934. Riboflavin diffusion extracellular to periplasm
   Riboflavin [extracellular space] <=> Riboflavin [periplasm]

935. riboflavin transport in via proton symport reversible, periplasmatic
   H+ [periplasm] + Riboflavin [periplasm] <=> H+ [cytosol] + Riboflavin [cytosol]

936. D-ribose diffusion extracellular to periplasm
   D-ribose [extracellular space] <=> D-ribose [periplasm]

937. D-ribose transport via ABC system, periplasmatic, EC 3.6.3.17
   ATP [cytosol] + H2O [cytosol] + D-ribose [periplasm] => ADP [cytosol] + H+ [cytosol] + phosphate [cytosol] + D-ribose [cytosol]

938. D-ribose transport out via ABC system, periplasmatic
   ATP [cytosol] + H2O [cytosol] + D-ribose [cytosol] => ADP [cytosol] + H+ [cytosol] + phosphate [cytosol] + D-ribose [periplasm]

939. L-Rhamnose diffusion extracellular to periplasm
   L-Rhamnose [extracellular space] <=> L-Rhamnose [periplasm]

Subsystem: Transport, periplasmatic